Path2Models BMID000000141777: Phenylpropanoid biosynthesis
Organism: Rhizobium sp. (strain NGR234)
7 reactions and 6 genes.
The model assigns no subsystems; reactions are grouped by the KEGG pathway of their KEGG reaction, so a group may be only a fragment of its pathway. Arrows are two-way because the pipeline did not curate directions.

1. Donor:hydrogen-peroxide oxidoreductase (MNXR15520_i), EC 1.11.1.21, 1.11.1.7
   4-hydroxycinnamyl alcohol <-> p-hydroxyphenyl lignin  (intracellular)
   Genes: NGR_b06410 or NGR_b12570

2. Donor:hydrogen-peroxide oxidoreductase (MNXR15083_i), EC 1.11.1.21, 1.11.1.7
   coniferol <-> guaiacyl lignin  (intracellular)
   Genes: NGR_b06410 or NGR_b12570

3. Donor:hydrogen-peroxide oxidoreductase (MNXR35951_i), EC 1.11.1.21, 1.11.1.7
   sinapyl alcohol <-> syringal lignin  (intracellular)
   Genes: NGR_b06410 or NGR_b12570

4. beta-D-Glucosyl-2-coumarinate glucohydrolase (MNXR942_i), EC 3.2.1.21
   H2O + cis-beta-D-glucosyl-2-hydroxycinnamate <-> cis-2-coumarate + D-glucopyranose  (intracellular)
   Genes: NGR_c06710 or NGR_c29440

5. R04999 (MNXR15869_i)
   H2O + coumarin <-> H(+) + cis-2-coumarate  (intracellular)

6. trans-Cinnamate:CoA ligase (AMP-forming) (MNXR15003_i), EC 6.2.1.-, 6.2.1.12
   diphosphate(3-) + AMP + (E)-cinnamoyl-CoA(4-) <-> CoA + ATP + (2E)-3-phenylprop-2-enoate  (intracellular)
   Genes: MetaCyc_GBYN_5611_MONOMER

7. L-phenylalanine ammonia-lyase (trans-cinnamate-forming) (MNXR7145_i), EC 4.3.1.24, 4.3.1.25, 4.3.1.5
   NH4(+) + (2E)-3-phenylprop-2-enoate <-> L-phenylalanine  (intracellular)
   Genes: MetaCyc_GBYN_2735_MONOMER